One subsystem of AGORA2 Streptococcus sanguinis SK1, a genome-scale metabolic model of Streptococcus sanguinis SK1, version 2.01: 62 reactions and 40 genes.

reaction | equation | compartment | EC | gene rule | PMID
R07384 | CMP + 2 proton + Plasmenylethanolamine <=> 1-Alkenyl-2-acylglycerol + CDP-ethanolamine(1-) | cytosol | - | mraY or A0W71_RS06240 | -
CDP-glycerol polyglycerophosphate glycerophosphotransferase | N-Acetyl-beta-D-mannosaminyl-1,4-N-acetyl-D- glucosaminyldiphosphoundecaprenol + 45 CDPglycerol <=> 45 CMP + 45 proton + Prenol-45n teichoic acid | cytosol | - | - | -
D-alanine-polyphosphoribitol ligase | 45 D-alanine + 45 ATP + Prenol-45n teichoic acid => 45 AMP + 45 Water + 45 Diphosphate + Prenol-45n teichoic acid-alanine substituted | cytosol | - | A0W71_RS09885 and (dltC or A0W71_RS09880) and A0W71_RS09870 and A0W71_RS09875 | -
Teichoic acid D-alanine substituted export | Peptidoglycan polymer (n-1 subunits) + Prenol-45n teichoic acid-alanine substituted <=> glycerol teichoic acid (n=45), linked, D-ala substituted + Undecaprenyl phosphate | cytosol | - | - | -
UDP-N-acetylglucosamine:undecaprenylphosphate N-acetylglucosamine -1-phosphate transferase | UDP-N-acetyl-alpha-D-glucosamine(2-) + Undecaprenyl phosphate => UMP + Undecaprenyl diphospho N-acetyl-glucosamine | cytosol | 2.7.8.33 | A0W71_RS08580 | -
Minor teichoic acid synthesis (n=30) | Water + 30 UDP-N-acetyl-D-galactosamine(2-) + 30 UDPglucose <=> minor teichoic acid (acetylgalactosamine glucose phosphate, n=30) + 30 UDP + 30 UMP | cytosol | - | - | -
phospho-N-acetylmuramoyl-pentapeptide-transferase (gamma-glutamate) | UDP-N-acetylmuramoyl-L-alanyl-gamma-D-glutamyl-L-lysyl-D-alanyl-D-alanine + Undecaprenyl phosphate => Undecaprenyl-diphospho-N-acetylmuramoyl-L-alanyl-gamma-D-glutamyl-L-lysyl-D-alanyl-D-alanine + UMP | cytosol | 2.7.8.13 | mraY or A0W71_RS06240 | -
UDP-N-acetylglucosamine-N-acetylmuramyl-(pentapeptide)pyrophosphoryl-undecaprenol N-acetylglucosamine transferase | Undecaprenyl-diphospho-N-acetylmuramoyl-L-alanyl-gamma-D-glutamyl-L-lysyl-D-alanyl-D-alanine + UDP-N-acetyl-alpha-D-glucosamine(2-) => proton + Undecaprenyl-diphospho-N-acetylmuramoyl-(N-acetylglucosamine)-L-alanyl-gamma-D-glutamyl-L-lysyl-D-alanyl-D-alanine + UDP | cytosol | 2.4.1.227 | DQM63_RS03185 or A0W71_RS02345 | -
glutamine synthetase (uaaGgla) | ATP + Ammonium + Undecaprenyl-diphospho-N-acetylmuramoyl-(N-acetylglucosamine)-L-alanyl-gamma-D-glutamyl-L-lysyl-D-alanyl-D-alanine => ADP + proton + hydrogenphosphate + Undecaprenyl-diphospho-N-acetylmuramoyl-(N-acetylglucosamine)-L-alanyl-D-isoglutaminyl-L-lysyl-D-alanyl-D-alanine | cytosol | 6.3.1.2 | A0W71_RS02870 | -
phospho-N-acetylmuramoyl-pentapeptide-transferase (meso-2,6-diaminopimelate) | Undecaprenyl phosphate + UDP-N-acetylmuramoyl-L-alanyl-D-glutamyl-meso-2,6-diaminopimeloyl-D-alanyl-D-alanine => Undecaprenyl-diphospho-N-acetylmuramoyl-L-alanyl-D-glutamyl-meso-2,6-diaminopimeloyl-D-alanyl-D-alanine + UMP | cytosol | 2.7.8.13 | mraY or A0W71_RS06240 | -
UDP-N-acetylglucosamine-N-acetylmuramyl-(pentapeptide)pyrophosphoryl-undecaprenol N-acetylglucosamine transferase | UDP-N-acetyl-alpha-D-glucosamine(2-) + Undecaprenyl-diphospho-N-acetylmuramoyl-L-alanyl-D-glutamyl-meso-2,6-diaminopimeloyl-D-alanyl-D-alanine => proton + Undecaprenyl-diphospho-N-acetylmuramoyl-(N-acetylglucosamine)-L-ala-D-glu-meso-2,6-diaminopimeloyl-D-ala-D-ala + UDP | cytosol | 2.4.1.227 | A0W71_RS02345 or DQM63_RS03185 | -
glutamine synthetase (uaagmda) | ATP + Ammonium + Undecaprenyl-diphospho-N-acetylmuramoyl-(N-acetylglucosamine)-L-ala-D-glu-meso-2,6-diaminopimeloyl-D-ala-D-ala => ADP + proton + hydrogenphosphate + Undecaprenyl-diphospho-N-acetylmuramoyl-(N-acetylglucosamine)-L-alanyl-D-glutaminyl-meso-2,6-diaminopimeloyl-D-alanyl-D-alanine | cytosol | 6.3.1.2 | A0W71_RS02870 | -
Peptidoglycan subunit synthesis | Peptidoglycan polymer (n-1 subunits) + proton + Undecaprenyl-diphospho-N-acetylmuramoyl-(N-acetylglucosamine)-L-ala-D-glu-meso-2,6-diaminopimeloyl-D-ala-D-ala => Peptidoglycan polymer (n subunits) + Carbon dioxide + Undecaprenyl diphosphate | cytosol | - | A0W71_RS11130 or A0W71_RS04910 or A0W71_RS06290 | -
undecaprenyl-diphosphatase | Water + Undecaprenyl diphosphate => proton + hydrogenphosphate + Undecaprenyl phosphate | cytosol | 3.6.1.27 | A0W71_RS08590 or DQM63_RS02055 | -
Teichoic acid glucose substituted export | Peptidoglycan polymer (n-1 subunits) + Prenol-45n teichoic acid-glucose substituted <=> glycerol teichoic acid (n=45), linked, glucose substituted + Undecaprenyl phosphate | cytosol | - | - | -
Teichoic acid unsubstituted export | Peptidoglycan polymer (n-1 subunits) + Prenol-45n teichoic acid <=> glycerol teichoic acid (n=45), linked, unsubstituted + Undecaprenyl phosphate | cytosol | - | - | -
Polyglycerol-phosphate alpha-glucosyltransferase | Prenol-45n teichoic acid + 45 UDPglucose <=> 45 proton + Prenol-45n teichoic acid-glucose substituted + 45 UDP | cytosol | - | - | -
Ethanolamine ammonia-lyase | Ethanolamine => Acetaldehyde + Ammonium | cytosol | 4.3.1.7 | A0W71_RS03770 or A0W71_RS03765 or (purB or A0W71_RS08320) | -
Ethanolamine phosphorylase | Ethanolamine + hydrogenphosphate => (2-Aminoethyl)phosphonate + Hydrogen peroxide | cytosol | 4.99.1.- | A0W71_RS04005 | -
glucosamine-1-phosphate N-acetyltransferase | Acetyl-CoA + D-Glucosamine 1-phosphate => N-Acetyl-D-glucosamine 1-phosphate + Coenzyme A + proton | cytosol | 2.3.1.157 | 888807.3.162_5_4.peg | -
glutamine synthetase (uaaAgld) | ATP + Ammonium + Undecaprenyl-diphospho-N-acetylmuramoyl-(N-acetylglucosamine)-L-alanyl-D-glutamyl-L-lysyl-D-alanyl-D-alanine => ADP + proton + hydrogenphosphate + Undecaprenyl-diphospho-N-acetylmuramoyl-(N-acetylglucosamine)-L-alanyl-D-glutaminyl-L-lysyl-D-alanyl-D-alanine | cytosol | 6.3.1.2 | A0W71_RS02870 | -
Hexadecanoyl(palmitoyl)-glycerol-3-phosphate O-acyltransferase | Glycerol 3-phosphate + fa6coa,Iso-C16:0 CoA Isohexadecanoyl-CoA <=> 1-hexadecanoyl-sn-glycerol 3-phosphate + Coenzyme A | cytosol | - | plsY or (A0W71_RS00580 and A0W71_RS08230) | -
isoheptadecanoyl-UDP-glucosyltransferase (monoglucosyl) | 1,2-Diisoheptadecanoyl-sn-glycerol + UDPglucose <=> proton + Monoglucosyl-1,2 diisoheptadecanoylglycerol + UDP | cytosol | - | - | -
isoheptadecanoyl-UDP-glucosyltransferase (diglucosyl) | Monoglucosyl-1,2 diisoheptadecanoylglycerol + UDPglucose <=> Diglucosyl-1,2 diisoheptadecanoylglycerol + proton + UDP | cytosol | - | - | -
isoheptadecanoyl-lipoteichoic acid synthesis (n=24), linked, unsubstituted | 24 CDPglycerol + Diglucosyl-1,2 diisoheptadecanoylglycerol <=> 24 CMP + 24 proton + Isoheptadecanoyllipoteichoic acid (n=24), linked, unsubstituted | cytosol | 2.7.8.12 | - | -
Isoheptadecanoyl-lipoteichoic acid synthesis n=24 linked glucose substituted | Isoheptadecanoyllipoteichoic acid (n=24), linked, unsubstituted + 24 UDPglucose <=> 24 proton + Isoheptadecanoyllipoteichoic acid (n=24), linked, glucose substituted + 24 UDP | cytosol | - | - | -
Isoheptadecanoyl-lipoteichoic acid synthesis n=24 unlinked D-alanine substituted | 24 D-alanine + 24 ATP + Isoheptadecanoyllipoteichoic acid (n=24), linked, unsubstituted => 24 AMP + 24 Water + Isoheptadecanoyllipoteichoic acid (n=24), linked, D-alanine substituted + 24 Diphosphate | cytosol | - | A0W71_RS09885 | -
isoheptadecanoyl-lipoteichoic acid synthesis (n=24), linked, N-acetylglucosamine substituted | Isoheptadecanoyllipoteichoic acid (n=24), linked, unsubstituted + 24 UDP-N-acetyl-alpha-D-glucosamine(2-) <=> 24 proton + Isoheptadecanoyllipoteichoic acid (n=24), linked, N-acetyl-D-glucosamine + 24 UDP | cytosol | 2.7.8.- | A0W71_RS08580 | -
phosphoglucosamine mutase | D-Glucosamine 1-phosphate <=> D-Glucosamine 6-phosphate | cytosol | 5.4.2.10 | 888807.3.944_3.peg | -
Stearoyl-glycerol-3-phosphate O-acyltransferase | Glycerol 3-phosphate + Stearoyl-CoA (n-C18:0CoA) => 1-octadecanoyl-sn-glycerol 3-phosphate + Coenzyme A | cytosol | - | plsY or (A0W71_RS08230 and A0W71_RS00580) | -
Stearoyl-UDP-glucosyltransferase monoglucosyl | 1,2-Diacyl-sn-glycerol (dioctadecanoyl, n-C18:0) + UDPglucose => proton + Monoglucosyl-1,2 distearoylglycerol + UDP | cytosol | - | - | -
Stearoyl-UDP-glucosyltransferase diglucosyl | Monoglucosyl-1,2 distearoylglycerol + UDPglucose => Diglucosyl-1,2 distearoylglycerol + proton + UDP | cytosol | - | - | -
stearoyl-lipoteichoic acid synthesis (n=24), linked, unsubstituted | 24 CDPglycerol + Diglucosyl-1,2 distearoylglycerol <=> 24 CMP + 24 proton + Stearoyllipoteichoic acid (n=24), linked, unsubstituted | cytosol | 2.7.8.12 | - | -
Stearoyl-lipoteichoic acsd synthesis n=24 linked glucose substituted | Stearoyllipoteichoic acid (n=24), linked, unsubstituted + 24 UDPglucose <=> 24 proton + Stearoyllipoteichoic acid (n=24), linked, glucose substituted + 24 UDP | cytosol | - | - | -
Stearoyl-lipoteichoic acid synthesis n=24 unlinked D-alanine substituted | 24 D-alanine + 24 ATP + Stearoyllipoteichoic acid (n=24), linked, unsubstituted => 24 AMP + 24 Water + 24 Diphosphate + Stearoyllipoteichoic acid (n=24), linked, D-alanine substituted | cytosol | - | A0W71_RS09885 | -
stearoyl-lipoteichoic acid synthesis (n=24), linked, N-acetylglucosamine substituted | Stearoyllipoteichoic acid (n=24), linked, unsubstituted + 24 UDP-N-acetyl-alpha-D-glucosamine(2-) <=> 24 proton + Stearoyllipoteichoic acid (n=24), linked, N-acetyl-D-glucosamine + 24 UDP | cytosol | 2.7.8.- | A0W71_RS08580 | -
Tetradecanoyl-CoA(myristoyl)-glycerol-3-phosphate O-acyltransferase | Glycerol 3-phosphate + Tetradecanoyl-CoA (n-C14:0CoA) <=> 1-tetradecanoyl-sn-glycerol 3-phosphate + Coenzyme A | cytosol | - | plsY or (A0W71_RS00580 and A0W71_RS08230) | -
DTDP-4-Dehydrorhamnose 3, 5-Epimerase | dTDP-4-dehydro-6-deoxy-alpha-D-glucose(2-) => dTDP-4-dehydro-6-deoxy-L-mannose(2-) | cytosol | 5.1.3.13 | A0W71_RS00180 or DQM63_RS06780 | -
anteisoheptadecanoyl-lipoteichoic acid synthesis (n=24), linked, unsubstituted | 24 CDPglycerol + Diglucosyl-1,2 dianteisoheptadecanoylglycerol <=> Anteisoheptadecanoyllipoteichoic acid (n=24), linked, unsubstituted + 24 CMP + 24 proton | cytosol | 2.7.8.12 | - | -
Anteisoheptadecanoyl-lipoteichoic acid synthesis n=24 linked glucose substituted | Anteisoheptadecanoyllipoteichoic acid (n=24), linked, unsubstituted + 24 UDPglucose <=> Anteisoheptadecanoyllipoteichoic acid (n=24), linked, glucose substituted + 24 proton + 24 UDP | cytosol | - | - | -
Anteisoheptadecanoyl-lipoteichoic acid synthesis n=24 unlinked D-alanine substituted | Anteisoheptadecanoyllipoteichoic acid (n=24), linked, unsubstituted + 24 D-alanine + 24 ATP => Anteisoheptadecanoyllipoteichoic acid (n=24), linked, D-alanine substituted + 24 AMP + 24 Water + 24 Diphosphate | cytosol | - | A0W71_RS09885 | -
anteisoheptadecanoyl-lipoteichoic acid synthesis (n=24), linked, N-acetylglucosamine substituted | Anteisoheptadecanoyllipoteichoic acid (n=24), linked, unsubstituted + 24 UDP-N-acetyl-alpha-D-glucosamine(2-) <=> Anteisoheptadecanoyllipoteichoic acid (n=24), linked, N-acetyl-D-glucosamine + 24 proton + 24 UDP | cytosol | 2.7.8.- | A0W71_RS08580 | -
Myristoyl-lipoteichoic acid synthesis n=24 unlinked D-alanine substituted | 24 D-alanine + 24 ATP + Myristoyllipoteichoic acid (n=24), linked, unsubstituted => 24 AMP + 24 Water + Myristoyllipoteichoic acid (n=24), linked, D-alanine substituted + 24 Diphosphate | cytosol | - | A0W71_RS09885 | -
Palmitoyl-lipoteichoic acid synthesis n=24 unlinked D-alanine substituted | 24 D-alanine + 24 ATP + Palmitoyllipoteichoic acid (n=24), linked, unsubstituted => 24 AMP + 24 Water + Palmitoyllipoteichoic acid (n=24), linked, D-alanine substituted + 24 Diphosphate | cytosol | - | A0W71_RS09885 | -
Anteisopentadecanoyl-lipoteichoic acid synthesis n=24 unlinked D-alanine substituted | Anteisopentadecanoyllipoteichoic acid (n=24), linked, unsubstituted + 24 D-alanine + 24 ATP => Anteisopentadecanoyllipoteichoic acid (n=24), linked, D-alanine substituted + 24 AMP + 24 Water + 24 Diphosphate | cytosol | - | A0W71_RS09885 | -
Isotetradecanoyl-lipoteichoic acid synthesis n=24 unlinked D-alanine substituted | 24 D-alanine + 24 ATP + Isotetradecanoyllipoteichoic acid (n=24), linked, unsubstituted => 24 AMP + 24 Water + Isotetradecanoyllipoteichoic acid (n=24), linked, D-alanine substituted + 24 Diphosphate | cytosol | - | A0W71_RS09885 | -
Isopentadecanoyl-lipoteichoic acid synthesis n=24 unlinked D-alanine substituted | 24 D-alanine + 24 ATP + Isopentadecanoyllipoteichoic acid (n=24), linked, unsubstituted => 24 AMP + 24 Water + Isopentadecanoyllipoteichoic acid (n=24), linked, D-alanine substituted + 24 Diphosphate | cytosol | - | A0W71_RS09885 | -
Isohexadecanoyl-lipoteichoic acid synthesis n=24 unlinked D-alanine substituted | 24 D-alanine + 24 ATP + Isohexadecanoyllipoteichoic acid (n=24), linked, unsubstituted => 24 AMP + 24 Water + Isohexadecanoyllipoteichoic acid (n=24), linked, D-alanine substituted + 24 Diphosphate | cytosol | - | A0W71_RS09885 | -
myristoyl-lipoteichoic acid synthesis (n=24), linked, N-acetylglucosamine substituted | Myristoyllipoteichoic acid (n=24), linked, unsubstituted + 24 UDP-N-acetyl-alpha-D-glucosamine(2-) <=> 24 proton + Myristoyllipoteichoic acid (n=24), linked, N-acetyl-D-glucosamine + 24 UDP | cytosol | 2.7.8.- | A0W71_RS08580 | -
palmitoyl-lipoteichoic acid synthesis (n=24), linked, N-acetylglucosamine substituted | Palmitoyllipoteichoic acid (n=24), linked, unsubstituted + 24 UDP-N-acetyl-alpha-D-glucosamine(2-) <=> 24 proton + Palmitoyllipoteichoic acid (n=24), linked, N-acetyl-D-glucosamine + 24 UDP | cytosol | 2.7.8.- | A0W71_RS08580 | -
anteisopentadecanoyl-lipoteichoic acid synthesis (n=24), linked, N-acetylglucosamine substituted | Anteisopentadecanoyllipoteichoic acid (n=24), linked, unsubstituted + 24 UDP-N-acetyl-alpha-D-glucosamine(2-) <=> Anteisopentadecanoyllipoteichoic acid (n=24), linked, N-acetyl-D-glucosamine + 24 proton + 24 UDP | cytosol | 2.7.8.- | A0W71_RS08580 | -
isotetradecanoyl-lipoteichoic acid synthesis (n=24), linked, N-acetylglucosamine substituted | Isotetradecanoyllipoteichoic acid (n=24), linked, unsubstituted + 24 UDP-N-acetyl-alpha-D-glucosamine(2-) <=> 24 proton + Isotetradecanoyllipoteichoic acid (n=24), linked, N-acetyl-D-glucosamine + 24 UDP | cytosol | 2.7.8.- | A0W71_RS08580 | -
isopentadecanoyl-lipoteichoic acid synthesis (n=24), linked, N-acetylglucosamine substituted | Isopentadecanoyllipoteichoic acid (n=24), linked, unsubstituted + 24 UDP-N-acetyl-alpha-D-glucosamine(2-) <=> 24 proton + Isopentadecanoyllipoteichoic acid (n=24), linked, N-acetyl-D-glucosamine + 24 UDP | cytosol | 2.7.8.- | A0W71_RS08580 | -
isohexadecanoyl-lipoteichoic acid synthesis (n=24), linked, N-acetylglucosamine substituted | Isohexadecanoyllipoteichoic acid (n=24), linked, unsubstituted + 24 UDP-N-acetyl-alpha-D-glucosamine(2-) <=> 24 proton + Isohexadecanoyllipoteichoic acid (n=24), linked, N-acetyl-D-glucosamine + 24 UDP | cytosol | 2.7.8.- | A0W71_RS08580 | -
UDP-N-acetylenolpyruvoylglucosamine reductase | proton + Nicotinamide adenine dinucleotide phosphate - reduced + UDP-N-acetyl-3-O-(1-carboxyvinyl)-D-glucosamine => Nicotinamide adenine dinucleotide phosphate + UDP-N-acetylmuramate | cytosol | 1.1.1.158 | murB or A0W71_RS06890 or WP_032911176.1 | -
UDP-N-acetylmuramoyl-L-alanine synthetase | L-alanine + ATP + UDP-N-acetylmuramate => ADP + proton + hydrogenphosphate + UDP-N-acetylmuramoyl-L-alanine | cytosol | 6.3.2.8 | A0W71_RS05960 | -
UDP-N-acetylmuramoyl-L-alanyl-D-glutamate synthetase | ATP + D-Glutamate + UDP-N-acetylmuramoyl-L-alanine => ADP + proton + hydrogenphosphate + UDP-N-acetylmuramoyl-L-alanyl-D-glutamate | cytosol | 6.3.2.9 | murD or A0W71_RS02350 | -
UDP-N-acetylmuramoyl-L-alanyl-D-glutamate:L-lysine ligase | ATP + L-lysine + UDP-N-acetylmuramoyl-L-alanyl-D-glutamate <=> ADP + proton + hydrogenphosphate + UDP-N-acetylmuramoyl-L-alanyl-alpha-D-glutamyl-L-lysine | cytosol | - | DQM63_RS00980 or A0W71_RS05060 | -
UDP-N-acetylmuramoyl-L-alanyl-D-glutamyl-meso-2,6-diaminopimelate synthetase | meso-2,6-Diaminoheptanedioate + ATP + UDP-N-acetylmuramoyl-L-alanyl-D-glutamate => ADP + proton + hydrogenphosphate + UDP-N-acetylmuramoyl-L-alanyl-D-gamma-glutamyl-meso-2,6-diaminopimelate | cytosol | 6.3.2.13 | DQM63_RS08355 or DQM63_RS08335 | -
UDP-N-acetylmuramoyl-L-alanyl-D-glutamyl-meso-2,6-diaminopimeloyl-D-alanyl-D-alanine synthetase | D-Alanyl-D-alanine + ATP + UDP-N-acetylmuramoyl-L-alanyl-D-gamma-glutamyl-meso-2,6-diaminopimelate => ADP + proton + hydrogenphosphate + UDP-N-acetylmuramoyl-L-alanyl-D-glutamyl-meso-2,6-diaminopimeloyl-D-alanyl-D-alanine | cytosol | 6.3.2.15 | - | -
Undecaprenyl diphosphate synthase | Farnesyl diphosphate + 8 Isopentenyl diphosphate => 8 Diphosphate + Undecaprenyl diphosphate | cytosol | 2.5.1.31 | A0W71_RS02085 | -
URFGTT | 2-Octaprenyl-6-methoxy-1,4-benzoquinone + S-Adenosyl-L-methionine => 2-Octaprenyl-3-methyl-6-methoxy-1,4-benzoquinone + S-Adenosyl-L-homocysteine + proton | cytosol | 2.1.1.- | 888807.3.1906_13.peg | -

Subsystem: Cell wall biosynthesis